Amino sugar and nucleotide sugar metabolism in Clostridium botulinum (strain H04402 065 / Type A5)
Subsystem of Path2Models BMID000000142836, a genome-scale metabolic model of Clostridium botulinum (strain H04402 065 / Type A5). It holds 32 reactions and 38 genes.
The model assigns no subsystems; reactions are grouped by the KEGG pathway of their KEGG reaction, so a group may be only a fragment of its pathway. Arrows are two-way because the pipeline did not curate directions.

- H(+) + diphosphate(3-) + UDP-D-glucose(2-) ⇌ H(+) + UTP (3-) + alpha-D-glucose 1-phosphate(2-) in the intracellular. UTP:alpha-D-glucose-1-phosphate uridylyltransferase (EC 2.7.7.9), encoded by H04402_03194.
- alpha-D-glucose 6-phosphate(2-) ⇌ alpha-D-glucose 1-phosphate(2-) in the intracellular. alpha-D-Glucose 1-phosphate 1,6-phosphomutase (EC 5.4.2.10, 5.4.2.2, 5.4.2.5, 5.4.2.6, 5.4.2.8), encoded by H04402_03196.
- H(+) + diphosphate(3-) + UDP-N-acetyl-alpha-D-glucosamine(2-) ⇌ H(+) + UTP (3-) + N-acetyl-alpha-D-glucosamine 1-phosphate(2-) in the intracellular. UTP:N-acetyl-alpha-D-glucosamine-1-phosphate uridylyltransferase (EC 2.7.7.23), encoded by H04402_03647.
- H(+) + CoA + N-acetyl-alpha-D-glucosamine 1-phosphate(2-) ⇌ acetyl-CoA(4-) + alpha-D-glucosamine 1-phosphate(1-) in the intracellular. Acetyl-CoA:D-glucosamine-1-phosphate N-acetyltransferase (EC 2.3.1.157), encoded by H04402_03647.
- H(+) + CoA + N-acetyl-D-glucosamine 6-phosphate ⇌ acetyl-CoA(4-) + 2-ammonio-2-deoxy-D-glucopyranose 6-phosphate(1-) in the intracellular. acetyl-CoA:D-glucosamine-6-phosphate N-acetyltransferase (EC 2.3.1.4), encoded by H04402_02914.
- L-glutamine zwitterion + beta-D-fructofuranose 6-phosphate(2-) ⇌ 2-ammonio-2-deoxy-D-glucopyranose 6-phosphate(1-) + L-glutamate in the intracellular. L-glutamine:D-fructose-6-phosphate isomerase (deaminating) (EC 2.6.1.16), encoded by H04402_03511 or H04402_00041 or H04402_02913.
- H2O + 2-ammonio-2-deoxy-D-glucopyranose 6-phosphate(1-) ⇌ NH4(+) + beta-D-fructofuranose 6-phosphate(2-) in the intracellular. D-glucosamine-6-phosphate aminohydrolase (ketol isomerizing) (EC 3.5.99.6), encoded by H04402_02913 or H04402_00041 or H04402_03511.
- beta-D-fructofuranose 6-phosphate(2-) ⇌ alpha-D-glucose 6-phosphate(2-) in the intracellular. alpha-D-Glucose 6-phosphate ketol-isomerase (EC 5.3.1.9), encoded by H04402_03364.
- 2 H(+) + alpha-D-glucose 6-phosphate(2-) + Protein histidine ⇌ D-glucopyranose + Protein N(pi)-phospho-L-histidine in the intracellular. Protein-N(pai)-phosphohistidine:sugar N(pai)-phosphotransferase (EC 2.7.1.69), encoded by H04402_00259 or H04402_00262 or H04402_00269 or H04402_00279 or H04402_00281 or H04402_01675 or H04402_02833.
- 2 H(+) + D-mannopyranose 6-phosphate(2-) + Protein histidine ⇌ D-mannopyranose + Protein N(pi)-phospho-L-histidine in the intracellular. Protein-N(pai)-phosphohistidine:sugar N(pai)-phosphotransferase (EC 2.7.1.69), encoded by H04402_02926 or H04402_02927 or H04402_02928 or H04402_02930.
- 2 H(+) + N-acetyl-beta-muramate 6-phosphate + Protein histidine ⇌ N-acetylmuramate + Protein N(pi)-phospho-L-histidine in the intracellular. Protein-N(pai)-phosphohistidine:sugar N(pai)-phosphotransferase (EC 2.7.1.69), encoded by H04402_00262 or H04402_00269 or H04402_00281 or H04402_02833.
- 2 H(+) + 2-ammonio-2-deoxy-D-glucopyranose 6-phosphate(1-) + Protein histidine ⇌ 2-ammonio-2-deoxy-D-glucopyranose + Protein N(pi)-phospho-L-histidine in the intracellular. Protein-N(pai)-phosphohistidine:sugar N(pai)-phosphotransferase (EC 2.7.1.69), encoded by H04402_01397.
- 2 H(+) + N-acetyl-D-glucosamine 6-phosphate + Protein histidine ⇌ N-acetyl-D-glucosamine + Protein N(pi)-phospho-L-histidine in the intracellular. Protein-N(pai)-phosphohistidine:sugar N(pai)-phosphotransferase (EC 2.7.1.69), encoded by H04402_02918.
- H2O + chitin ⇌ N-acetyl-D-glucosamine + chitin in the intracellular. D-Mannitol:NAD+ 2-oxidoreductase (EC 3.2.1.14), encoded by H04402_01135 or H04402_01159 or H04402_02912.
- H2O + chitin ⇌ N-acetyl-D-glucosaminide + chitin in the intracellular. [1,4-(N-Acetyl-beta-D-glucosaminyl)]n glycanohydrolase (EC 3.2.1.14), encoded by H04402_01135 or H04402_01159 or H04402_02912.
- H(+) + D-mannopyranose 6-phosphate(2-) + ADP ⇌ D-mannopyranose + ATP in the intracellular. ATP:D-mannose 6-phosphotransferase (EC 2.7.1.1, 2.7.1.7), encoded by H04402_02926 or H04402_02927 or H04402_02928 or H04402_02930.
- H(+) + alpha-D-glucose 6-phosphate(2-) + ADP ⇌ ATP + alpha-D-glucose in the intracellular. ATP:alpha-D-glucose 6-phosphotransferase (EC 2.7.1.1, 2.7.1.2), encoded by H04402_01673.
- an oligophosphate + alpha-D-glucose ⇌ an oligophosphate + alpha-D-glucose 6-phosphate(2-) in the intracellular. Polyphosphate:D-glucose 6-phosphotransferase (EC 2.7.1.63), encoded by H04402_01673.
- beta-D-fructofuranose 6-phosphate(2-) ⇌ D-mannopyranose 6-phosphate(2-) in the intracellular. D-mannose-6-phosphate aldose-ketose-isomerase (EC 5.3.1.8), encoded by H04402_00429.
- H2O + N-acetyl-D-glucosamine 6-phosphate ⇌ acetate + 2-ammonio-2-deoxy-D-glucopyranose 6-phosphate(1-) in the intracellular. N-Acetyl-D-glucosamine-6-phosphate amidohydrolase (EC 3.5.1.25), encoded by H04402_02914.
- alpha-D-glucosamine 1-phosphate(1-) ⇌ 2-ammonio-2-deoxy-D-glucopyranose 6-phosphate(1-) in the intracellular. D-Glucosamine 1-phosphate 1,6-phosphomutase (EC 5.4.2.10, 5.4.2.2), encoded by H04402_03521.
- UDP-D-glucose(2-) ⇌ UDP-alpha-D-galactose in the intracellular. UDP-glucose 4-epimerase (EC 5.1.3.2), encoded by H04402_02102 or H04402_02774 or H04402_02860.
- H2O + UDP-N-acetyl-alpha-D-glucosamine(2-) ⇌ H(+) + UDP + N-acetyl-alpha-D-mannosamine in the intracellular. UDP-N-acetyl-D-glucosamine 2-epimerase (EC 3.2.1.-, 3.2.1.183, 5.1.3.14), encoded by H04402_00139.
- H2O + N-acetyl-alpha-D-mannosamine + phosphoenolpyruvate ⇌ N-acetylneuraminate + phosphate in the intracellular. phosphoenolpyruvate:N-acetyl-D-mannosamine C-(1-carboxyvinyl)transferase (phosphate-hydrolysing, 2-carboxy-2-oxoethyl-forming) (EC 2.5.1.56, 4.1.3.19), encoded by H04402_02775.
- UDP-N-acetyl-alpha-D-glucosamine(2-) ⇌ UDP-N-acetyl-alpha-D-mannosamine in the intracellular. UDP-N-acetyl-D-glucosamine 2-epimerase (EC 5.1.3.14), encoded by H04402_00139.
- UDP-N-acetyl-alpha-D-glucosamine(2-) + phosphoenolpyruvate ⇌ UDP-N-acetyl-3-O-(1-carboxylatovinyl)-alpha-D-glucosamine + phosphate in the intracellular. Phosphoenolpyruvate:UDP-N-acetyl-D-glucosamine 1-carboxyvinyl-transferase (EC 2.5.1.7), encoded by H04402_00150 or H04402_03667.
- H(+) + NADH(2-) + UDP-N-acetyl-3-O-(1-carboxylatovinyl)-alpha-D-glucosamine ⇌ UDP-N-acetyl-alpha-D-muramate + NAD(+) in the intracellular. UDP-N-acetylmuramate:NADP+ oxidoreductase (EC 1.1.1.158), encoded by H04402_03477.
- H2O + UDP-N-acetyl-alpha-D-glucosamine(2-) + 2 NAD(+) ⇌ 3 H(+) + 2 NADH(2-) + UDP-N-2-acetamido-2-deoxy-alpha-D-glucuronate in the intracellular. UDP-N-acetyl-D-glucosamine:NAD+ 6-oxidoreductase (EC 1.1.1.136), encoded by H04402_03185.
- H(+) + UDP-N-acetyl-3-O-(1-carboxylatovinyl)-alpha-D-glucosamine + NADPH ⇌ NADP(+) + UDP-N-acetyl-alpha-D-muramate in the intracellular. UDP-N-acetylmuramate:NADP+ oxidoreductase (EC 1.1.1.158), encoded by H04402_03477.
- H2O + 2,4-diacetamido-2,4,6-trideoxy-beta-L-altrose + phosphoenolpyruvate ⇌ pseudaminate + phosphate in the intracellular. phosphoenolpyruvate:2,4-bis(acetylamino)-2,4,6-trideoxy-beta-L-altropyranose transferase (phosphate-hydrolysing, 2,7-acetylamino-transfering, 2-carboxy-2-oxoethyl-forming) (EC 2.5.1.97), encoded by H04402_02802.
- UDP-2,3-diacetamido-2,3-dideoxy-alpha-D-glucuronate ⇌ UDP-2,3-diacetamido-2,3-dideoxy-alpha-D-mannuronate in the intracellular. 2,3-diacetamido-2,3-dideoxy-alpha-D-glucuronate 2-epimerase (EC 5.1.3.23), encoded by H04402_03177.
- N-acetyl-D-mannosamine-6-phosphate + H2O + phosphoenolpyruvate ⇌ N-acetylneuraminate-9-phosphate + phosphate in the intracellular. phosphoenolpyruvate:N-acetyl-D-mannosamine-6-phosphate C-(1-carboxyvinyl)transferase (phosphate-hydrolysing, 2-carboxy-2-oxoethyl-forming) (EC 2.5.1.56, 2.5.1.57), encoded by H04402_02775.